Sulfur relay system - Cyanobacterium sp. IPPAS B-1200
KEGG pathway cyr04122
Organism: Cyanobacterium sp. IPPAS B-1200 (Prokaryotes > Bacteria > Cyanobacteriota > Cyanobacterium)
Derived from the reference map by orthology, which does not show that the pathway is active here.
Only part of this genome's gene assignments is listed here.
Class: Genetic Information Processing > Folding, sorting and degradation

Interactions and regulation (reference wiring, genes placed by orthology):
* A5482_008345 [iscS]/A5482_015375 [iscS] activates moeB.

Genes:
* mnmA (A5482_013285): tRNA-uridine 2-sulfurtransferase [K00566; EC 2.8.1.13]
* thiS (A5482_002715): sulfur carrier protein [K03154]
* moaC (A5482_009300): cyclic pyranopterin monophosphate synthase [K03637; EC 4.6.1.17]
* moaA (A5482_010725): GTP 3',8-cyclase [K03639; EC 4.1.99.22]
* A5482_008345: cysteine desulfurase family protein [K04487; EC 2.8.1.7]
* A5482_015375: cysteine desulfurase family protein [K04487; EC 2.8.1.7]
* moeB (A5482_000620): sulfur-carrier protein adenylyltransferase/sulfurtransferase [K21147; EC 2.7.7.80, 2.7.7.-, 2.8.1.11, 2.8.1.-]
